A KEGG organism pathway
Organism: Staphylococcus aureus subsp. aureus CN1 (CA-MRSA) (Prokaryotes > Bacteria > Bacilli > Staphylococcus)
Projected from a reference pathway through KEGG orthologs, so not all of it need apply to this organism.

## Reactions
  beta-Alanine <=> 3-Oxopropanoate. beta-Alanine + 2-Oxoglutarate <=> 3-Oxopropanoate + L-Glutamate (R00908, EC 2.6.1.19). Catalysed by 4-aminobutyrate aminotransferase: SAKOR_02597.
  beta-Alanine => Pantothenate. ATP + (R)-Pantoate + beta-Alanine <=> AMP + Diphosphate + Pantothenate (R02473, EC 6.3.2.1). Catalysed by pantoate--beta-alanine ligase: SAKOR_02591.
  L-Aspartate => beta-Alanine. L-Aspartate <=> beta-Alanine + CO2 (R00489, EC 4.1.1.11). Catalysed by aspartate 1-decarboxylase: SAKOR_02590.
  3-Aminopropanal => beta-Alanine. 3-Aminopropanal + NAD+ + H2O <=> beta-Alanine + NADH + H+ (R00904, EC 1.2.1.3). Catalysed by aldehyde dehydrogenase (NAD+): SAKOR_00147, SAKOR_02089.
  4-Aminobutyraldehyde => 4-Aminobutanoate. 4-Aminobutyraldehyde + NAD+ + H2O <=> 4-Aminobutanoate + NADH + H+ (R02549, EC 1.2.1.3). Catalysed by aldehyde dehydrogenase (NAD+): SAKOR_00147, SAKOR_02089.

## Compounds on the reference map, across all species
Acetyl-CoA; L-Aspartate; Malonyl-CoA; beta-Alanine; Propanoyl-CoA; Uracil; L-Histidine; 3-Oxopropanoate; Spermidine; 4-Aminobutanoate; Malonate; Carnosine; 5,6-Dihydrouracil; 4-Aminobutyraldehyde; Spermine; Propynoate; Pantothenate; Propenoyl-CoA; 1,3-Diaminopropane; 3-Hydroxypropanoate; N-Acetyl-beta-alanine; beta-Alanyl-N(pi)-methyl-L-histidine; beta-Alanyl-CoA; 3-Ureidopropionate; D-4'-Phosphopantothenate; Quinolinate; beta-Alanyl-L-arginine; beta-Alanyl-L-lysine; 3-Aminopropanal; 3-Hydroxypropionyl-CoA; beta-Nitropropanoate; 3-Aminopropiononitrile

Name of this pathway: beta-Alanine metabolism - Staphylococcus aureus subsp. aureus CN1 (CA-MRSA)
KEGG pathway saun00410
Class: Metabolism > Metabolism of other amino acids

## Related pathways
  Fatty acid biosynthesis; Pyrimidine metabolism; Alanine, aspartate and glutamate metabolism; Arginine and proline metabolism; Cyanoamino acid metabolism; Propanoate metabolism; Pantothenate and CoA biosynthesis
